AGORA2 Acinetobacter baumannii IS 123: Terpenoid backbone biosynthesis
Organism: Acinetobacter baumannii IS 123
14 reactions and 8 genes.

reaction | equation | compartment | EC | gene rule | PMID
DXPS: 1-deoxy-D-xylulose 5-phosphate synthase | Glyceraldehyde 3-phosphate + H+ + Pyruvate -> CO2 + 1-deoxy-D-xylulose 5-phosphate | cytosol | 4.1.3.37 | 903899.3.1948.peg | -
DXPRIr: 1-deoxy-D-xylulose reductoisomerase, reversible | 1-deoxy-D-xylulose 5-phosphate + H+ + NADPH <-> 2-C-methyl-D-erythritol 4-phosphate + NADP+ | cytosol | 1.1.1.267 | ACINIS123_RS21990 | -
MEPCT: 2-C-methyl-D-erythritol 4-phosphate cytidylyltransferase | 2-C-methyl-D-erythritol 4-phosphate + CTP + H+ -> 4-(cytidine 5-diphospho)-2-C-methyl-D-erythritol + Diphosphate | cytosol | 2.7.7.60 | ACINIS123_RS21570 | -
CDPMEK: 4-(cytidine 5-diphospho)-2-C-methyl-D-erythritol kinase | 4-(cytidine 5-diphospho)-2-C-methyl-D-erythritol + ATP -> 2-phospho-4-(cytidine 5-diphospho)-2-C-methyl-D-erythritol + ADP + H+ | cytosol | 2.7.1.148 | ACINIS123_RS0104915 | -
MECDPS: 2-C-methyl-D-erythritol 2,4-cyclodiphosphate synthase | 2-phospho-4-(cytidine 5-diphospho)-2-C-methyl-D-erythritol -> 2-C-methyl-D-erythritol 2,4-cyclodiphosphate + CMP | cytosol | 4.6.1.12 | ACINIS123_RS22045 | -
MECDPDH2: 2C-methyl-D-erythritol 2,4 cyclodiphosphate dehydratase | 2-C-methyl-D-erythritol 2,4-cyclodiphosphate + NADH -> 1-hydroxy-2-methyl-2-(E)-butenyl 4-diphosphate + H2O + NAD+ | cytosol | 1.17.7.1 | ACINIS123_RS08040 | -
DMPPS: 1-hydroxy-2-methyl-2-(E)-butenyl 4-diphosphate reductase (dmpp) | 1-hydroxy-2-methyl-2-(E)-butenyl 4-diphosphate + H+ + NADH -> Dimethylallyl diphosphate + H2O + NAD+ | cytosol | 1.17.1.2 | ACINIS123_RS14840 | -
DMPPS2r: 4-hydroxy-3-methylbut-2-enyl diphosphate reductase (NADP), reversible | 1-hydroxy-2-methyl-2-(E)-butenyl 4-diphosphate + H+ + NADPH <-> Dimethylallyl diphosphate + H2O + NADP+ | cytosol | 1.17.1.2 | ACINIS123_RS14840 | -
IPDPS: 1-hydroxy-2-methyl-2-(E)-butenyl 4-diphosphate reductase (ipdp) | 1-hydroxy-2-methyl-2-(E)-butenyl 4-diphosphate + H+ + NADH -> H2O + Isopentenyl diphosphate + NAD+ | cytosol | 1.17.1.2 | ACINIS123_RS14840 | -
HETT: all-trans-Heptaprenyltransferase | all-trans-Heptaprenyl diphosphate + Isopentenyl diphosphate -> all-trans-Octaprenyl diphosphate + Diphosphate | cytosol | 2.5.1.90 | - | -
HEXTT: trans-hexaprenyltranstransferase | all-trans-Hexaprenyl diphosphate + Isopentenyl diphosphate -> all-trans-Heptaprenyl diphosphate + Diphosphate | cytosol | 2.5.1.30 | - | -
IPFPHS: Hexaprenyl-pyrophosphate-synthase | Farnesyl diphosphate + 3 Isopentenyl diphosphate -> all-trans-Hexaprenyl diphosphate + 3 Diphosphate | cytosol | 2.5.1.83 | - | -
IPDPS2: isopentenyl-diphosphateNAD(P)+ oxidoreductase | 1-hydroxy-2-methyl-2-(E)-butenyl 4-diphosphate + H+ + NADPH -> H2O + Isopentenyl diphosphate + NADP+ | cytosol | 1.17.1.2 | ACINIS123_RS14840 | -
SDPNPT: solanesyl-diphosphate:4-hydroxybenzoate nonaprenyltransferase | 4-hydroxybenzoate + all-trans-Nonaprenyl diphosphate; solanesyl diphosphate <-> Nonaprenyl-4-hydroxybenzoate + Diphosphate | cytosol | - | ACINIS123_RS23745 | -